No description (dengxiao01/model_contorl): Phenylalanine metabolism
Organism: Mycolicibacterium smegmatis MC2 155
3 reactions and 2 genes.
The model file names no subsystems; reactions are grouped by the subsystem or pathway that their identifiers have in BiGG, VMH, KEGG or MetaCyc, so a group may be only a fragment of its pathway.

1. mnxr145241, EC 1.13.11.16
   (2Z,4E)-2-hydroxy-6-oxonona-2,4-dienedioate + H(+) <-> O2 + 3-(2,3-dihydroxyphenyl)propanoate  (generic compartment 1)
   Genes: mhpB;MSMEG_4865;MSMEI_4740
   Rhea 23840, 23841; MetaNetX MNXR145241

2. mnxr151209, EC 1.13.11.16
   H(+) + (2Z,4E,7E)-2-hydroxy-6-oxonona-2,4,7-trienedioate <-> (2E)-3-(2,3-dihydroxyphenyl)prop-2-enoate + O2  (generic compartment 1)
   Genes: mhpB;MSMEG_4865;MSMEI_4740
   Rhea 25054, 25055; MetaNetX MNXR151209

3. mnxr152644, EC 1.14.13.127
   NADH + (2E)-3-(3-hydroxyphenyl)prop-2-enoate + H(+) + O2 <-> (2E)-3-(2,3-dihydroxyphenyl)prop-2-enoate + NAD(+) + H2O  (generic compartment 1)
   Genes: mhpA;MSMEG_4866;MSMEI_4741
   Rhea 27846, 27847; KEGG R06787; MetaNetX MNXR152644